Model Exported from COBRA Toolbox (davissineath/oncovirus-hpv): ROS Detoxification
Organism: an organism or community that the file does not name
7 reactions and 4 genes.
The model file names no subsystems; reactions are grouped by the subsystem or pathway that their identifiers have in BiGG, VMH, KEGG or MetaCyc, so a group may be only a fragment of its pathway.

1. catalase, EC 1.11.1.21, 1.11.1.6
   2 hydrogen peroxide -> 2 H2O + dioxygen  (mitochondrion)
   Genes: HGNC:1516

2. superoxide dismutase, EC 1.15.1.1
   2 H+ + 2 superoxide -> hydrogen peroxide + dioxygen  (cytoplasm)
   Genes: HGNC:11179

3. superoxide dismutase, extracellular, EC 1.15.1.1
   2 H+ + 2 superoxide -> hydrogen peroxide + dioxygen  (extracellular space)
   Genes: HGNC:11181

4. superoxide dismutase, EC 1.15.1.1
   2 H+ + 2 superoxide -> hydrogen peroxide + dioxygen  (mitochondrion)
   Genes: HGNC:11180

5. superoxide dismutase, nuclear, EC 1.15.1.1
   2 H+ + 2 superoxide -> hydrogen peroxide + dioxygen  (nucleus)
   Genes: HGNC:11179

6. superoxide dismutase, peroxisome, EC 1.15.1.1
   2 H+ + 2 superoxide -> hydrogen peroxide + dioxygen  (peroxisome)
   Genes: HGNC:11179

7. hydrogen-peroxide:hydrogen-peroxide oxidoreductase EC:1.11.1.6
   2 hydrogen peroxide -> 2 H2O + dioxygen  (cytoplasm)
   Genes: HGNC:1516